Latilactobacillus_curvatus_ELA204100_testmultiplegenomes (TheMEMOLab/SalmonMicrobialGenomeAtlas_SMGA): Glyoxylate and dicarboxylate metabolism
Organism: Latilactobacillus curvatus
4 reactions and 4 genes.
The model file names no subsystems; reactions are grouped by the subsystem or pathway that their identifiers have in BiGG, VMH, KEGG or MetaCyc, so a group may be only a fragment of its pathway.

1. hydrogen peroxide hydrogen peroxide oxidoreductase (R_rxn00006), EC 1.11.1.21, 1.11.1.6
   2 H2O + O2 -> 2 Hydrogen peroxide  (cytosol)
   Genes: Latilactobacillus_curvatus_ELA204100__testmultiplegenomes.RAST.CDS.1323 or Latilactobacillus_curvatus_ELA204100__testmultiplegenomes.RAST.CDS.1322

2. 2 Phosphoglycolate phosphohydrolase (R_rxn00980), EC 3.1.3.18
   H2O + 2-Phosphoglycolate -> Phosphate + Glycolate  (cytosol)
   Genes: Latilactobacillus_curvatus_ELA204100__testmultiplegenomes.RAST.CDS.1500

3. Glycerate NAD plus oxidoreductase (R_rxn01280), EC 1.1.1.60
   Nicotinamide adenine dinucleotide + glyc_R <-> H+ + Nicotinamide adenine dinucleotide - reduced + 2-Hydroxy-3-oxopropanoate  (cytosol)
   Genes: Latilactobacillus_curvatus_ELA204100__testmultiplegenomes.RAST.CDS.1066

4. Glycerate NADP plus oxidoreductase (R_rxn01281), EC 1.1.1.60
   Nicotinamide adenine dinucleotide phosphate + glyc_R <-> H+ + Nicotinamide adenine dinucleotide phosphate - reduced + 2-Hydroxy-3-oxopropanoate  (cytosol)
   Genes: Latilactobacillus_curvatus_ELA204100__testmultiplegenomes.RAST.CDS.1066